Result_M_acetivorans_iMB745 (ankueken/SCC): Threonine and Lysine Metabolism
Organism: Methanosarcina acetivorans C2A
10 reactions and 5 genes.
The model file names no subsystems; reactions are grouped by the subsystem or pathway that their identifiers have in BiGG, VMH, KEGG or MetaCyc, so a group may be only a fragment of its pathway.

reaction | equation | compartment | EC | gene rule | PMID
Diaminopimelate decarboxylase | 26dap-M + H+ → CO2 + lys-L | cytosol | 4.1.1.20 | lysA | -
Diaminopimelate epimerase | 26dap-LL → 26dap-M | cytosol | 5.1.1.7 | - | -
Diaminopimelate epimerase | 26dap-M → 26dap-LL | cytosol | 5.1.1.7 | - | -
Dihydrodipicolinate reductase (NADPH) | Nicotinamide adenine dinucleotide phosphate + 2,3,4,5-Tetrahydrodipicolinate → 2,3-Dihydrodipicolinate + H+ + Nicotinamide adenine dinucleotide phosphate - reduced | cytosol | 1.3.1.26 | dapB | -
Dihydrodipicolinate reductase (NADPH) | 2,3-Dihydrodipicolinate + H+ + Nicotinamide adenine dinucleotide phosphate - reduced → Nicotinamide adenine dinucleotide phosphate + 2,3,4,5-Tetrahydrodipicolinate | cytosol | 1.3.1.26 | dapB | -
Dihydrodipicolinate synthase | L-Aspartate 4-semialdehyde + Pyruvate → 2,3-Dihydrodipicolinate + 2 H2O | cytosol | - | dapA | -
Homoserine dehydrogenase (NADPH) | hom-L + Nicotinamide adenine dinucleotide phosphate → L-Aspartate 4-semialdehyde + H+ + Nicotinamide adenine dinucleotide phosphate - reduced | cytosol | 1.1.1.3 | MA_RS13380 | -
Homoserine dehydrogenase (NADPH) | L-Aspartate 4-semialdehyde + H+ + Nicotinamide adenine dinucleotide phosphate - reduced → hom-L + Nicotinamide adenine dinucleotide phosphate | cytosol | 1.1.1.3 | MA_RS13380 | -
Homoserine kinase | ATP C10H12N5O13P3 + hom-L → ADP C10H12N5O10P2 + H+ + O-Phospho-L-homoserine | cytosol | 2.7.1.39 | - | -
Threonine synthase | H2O + O-Phospho-L-homoserine → Phosphate + thr-L | cytosol | 4.2.3.1 | thrC | -